One subsystem of ecModel of iML1515 (HanhanXioyoge/ECOMAP), a genome-scale metabolic model of Escherichia coli str. K-12 substr. MG1655: 8 reactions and 1 gene.
The model file names no subsystems; reactions are grouped by the subsystem or pathway that their identifiers have in BiGG, VMH, KEGG or MetaCyc, so a group may be only a fragment of its pathway.

1. CDP phosphohydrolase, EC 3.6.1.5, 3.6.1.6
   H2O + CDP C9H12N3O11P2 → H+ + Phosphate + CMP C9H12N3O8P  (cytosol)
   Genes: yibQ [b3614]

2. CMP nucleosidase, EC 3.2.2.10
   H2O + CMP C9H12N3O8P → Alpha-D-Ribose 5-phosphate + Cytosine  (cytosol)

3. Nucleoside diphosphatase  UDP, EC 3.1.3.2, 3.6.1.5, 3.6.1.6
   H2O + UDP C9H11N2O12P2 → H+ + UMP C9H11N2O9P + Phosphate  (cytosol)
   Genes: yibQ [b3614]

4. DATP amine hydrolysis (spontaneous)
   H+ + DATP + H2O → Ammonium + DITP(4-)  (cytosol)
   Genes: none (spontaneous)

5. Guanylate cyclase, EC 4.6.1.1, 4.6.1.2
   GTP → Diphosphate + 3',5'-Cyclic GMP  (cytosol)

6. ATP amine hydrolysis (spontaneous), EC 3.5.4.17, 3.5.4.18
   H+ + ATP + H2O → Ammonium + ITP C10H11N4O14P3  (cytosol)
   Genes: none (spontaneous)

7. GTP amine hydrolysis (spontaneous)
   H+ + H2O + GTP → XTP + Ammonium  (cytosol)
   Genes: none (spontaneous)

8. Carbamate deaminase, EC 3.5.1.110, 4.2.1.104
   2 H+ + Carbamate → Ammonium + CO2 CO2  (cytosol)
   Genes: none (spontaneous)

Subsystem: Nucleotide Salvage Pathway